PROPANOATE METABOLISM in an organism or community that the file does not name
Subsystem of reduced_model (LewisLabUCSD/iCHO3K), a genome-scale metabolic model of an organism or community that the file does not name. It holds 7 reactions and 12 genes.

reaction | equation | compartment | EC | gene rule | PMID
2HBO: 2-Hydroxybutyrate:NAD+ oxidoreductase | NAD(1-) + 2-Hydroxybutyrate <=> proton + NADH(2-) + 2-Oxobutanoate | cytosol | 1.1.1.27 | (100689064) or (100770347) or (100751959) or (100769710) or (100770821) or (100751672) | -
AACOAT: Acetoacetyl-CoA:acetate CoA-transferase | Coenzyme A + ATP(4-) + acetoacetate => AMP(2-) + Diphosphate(3-) + Acetoacetyl-CoA | cytosol | 6.2.1.16 | 100750893 | -
ADCim: Acetoacetate decarboxylation (irreversible), mitochondrial | proton + acetoacetate => CO2 + Acetone | mitochondrion | 4.1.1.4 | - | -
r0365: 3-hydroxypropanoate:NAD+ oxidoreductase beta-Alanine metabolism / Propanoate metabolism EC:1.1.1.59 | NAD(1-) + 3-hydroxypropionate => proton + NADH(2-) + 3-oxopropanoate | mitochondrion | 1.1.1.59 | - | -
MMSAD3m: methylmalonate-semialdehyde dehydrogenase (malonic semialdehyde), mitochondrial | NAD(1-) + Coenzyme A + 3-oxopropanoate => NADH(2-) + CO2 + Acetyl-CoA | mitochondrion | 1.2.1, 1.2.1.18, 1.2.1.27 | 100754996 | -
r1154: EC:1.2.7.2 | NAD(1-) + Coenzyme A + 2-Oxobutanoate <=> NADH(2-) + Propanoyl-CoA + CO2 | mitochondrion | - | - | -
PPCOAOm: Propanoyl-CoA:FAD 2,3-oxidoreductase, mitochondrial | Propanoyl-CoA + Flavin adenine dinucleotide oxidized => acryloyl-CoA(4-) + Flavin adenine dinucleotide reduced | mitochondrion | 1.3.8.7 | (100751213) or (100770943) or (100774097) or (100766828) | -

Genes: 100689064, 100770347, 100751959, 100769710, 100770821, 100751672, 100751213, 100770943, 100774097, 100766828, 100750893, 100754996